AGORA2 Escherichia coli KTE220: Glutathione metabolism
Organism: Escherichia coli KTE220
12 reactions and 24 genes.

reaction | equation | compartment | EC | gene rule | PMID
AMPTASECG: Alanyl Aminopeptidase (Cys-Gly) | L-cysteinylglycine + H2O => L-cysteine + Glycine | cytosol | 3.4.11.1, 3.4.11.2, 3.4.11.23, 3.4.13.-, 3.4.13.18 | (A17E_RS00665 or WP_001018194.1) or A17E_RS02335 or A17E_RS12300 or A17E_RS20285 or A17E_RS23135 or A17E_RS20785 or (A17E_RS11690 or WP_000133524.1) or (A17E_RS01855 or A17E_RS20785) | -
GLUCYS: Gamma-Glutamylcysteine Synthetase | ATP + L-cysteine + L-glutamate => ADP + gamma-L-Glutamyl-L-cysteine + H+ + phosphate | cytosol | 6.3.2.2 | A17E_RS11095 or WP_001130647.1 or WP_000611804.1 | -
GTHS: Glutathione Synthetase | ATP + gamma-L-Glutamyl-L-cysteine + Glycine => ADP + Reduced glutathione + H+ + phosphate | cytosol | 6.3.2.3 | WP_000593259.1 or A17E_RS09775 | -
GOR: Glutathione: 15-HPETE oxidoreductase | 15(S)-HPETE(1-) + 2 Reduced glutathione <=> Oxidized glutathione + H2O + (15S)-15-Hydroxy-5,8,11-cis-13-trans-eicosatetraenoate | cytosol | - | WP_001154183.1 or A17E_RS16075 | -
GTHRD: glutathione disulfide reductase | 2 Reduced glutathione + NADP+ <=> Oxidized glutathione + H+ + NADPH | cytosol | 1.8.1.7 | A17E_RS06480 | -
GTHP: Glutathione Peroxidase | 2 Reduced glutathione + Hydrogen peroxide => Oxidized glutathione + 2 H2O | cytosol | 1.11.1.9 | (A17E_RS16075 or WP_001154183.1) or (A17E_RS16075 or WP_001154183.1) | -
PGCGGCT: Glutathione:poly(4-glutamyl-cysteinyl)glycine 4-glutamylcysteinyltransferase | (gamma-Glutamylcysteine)n-glycine + Reduced glutathione <=> [Glu(-Cys)]n+1-Gly + Glycine | cytosol | - | WP_000595128.1 | -
OPAHir: 5-Oxoproline Amidohydrolase (ATP-Hydrolysing) (Ir) | 5-oxoprolinate + ATP + 2 H2O => ADP + L-glutamate + H+ + phosphate | cytosol | 3.5.2.9 | WP_000105562.1 or A17E_RS09820 | -
5GLUP5T1: (5-Glutamyl)-peptide:amino-acid 5-glutamyltransferase | L-3-Cyanoalanine + L-glutamate + H+ <=> gamma-Glutamyl-beta-cyanoalanine + H2O | cytosol | 2.3.2.2 | A17E_RS06750 | -
5GLUP5T2: (5-Glutamyl)-peptide:amino-acid 5-glutamyltransferase | L-3-Cyanoalanine + L-glutamate + 2 H+ => gamma-Glutamyl-3-aminopropiononitrile + CO2 + H2O | cytosol | 2.3.2.2 | A17E_RS06750 | -
GGTA: Gamma-glutamyltransferase | L-cysteinylglycine + L-glutamate => Reduced glutathione + H2O | cytosol | 2.3.2.2 | A17E_RS06750 | -
TPTHOR: trypanothione:hydroperoxide oxidoreductase | N1,N8-Bis(glutathionyl)spermidine + Hydroperoxide <=> H2O + ROH + Trypanothione disulfide | cytosol | - | WP_000152307.1 or WP_001068682.1 | -